Sphingolipid metabolism - Salmonella enterica subsp. enterica serovar Agona SL483
KEGG pathway sea00600
Organism: Salmonella enterica subsp. enterica serovar Agona SL483 (Prokaryotes > Bacteria > Enterobacteria > Salmonella)
Derived from the reference map by orthology, which does not show that the pathway is active here.
Class: Metabolism > Lipid metabolism

Reactions:
Digalactosylceramide => Galactosylceramide. Digalactosylceramide + H2O <=> Galactosylceramide + D-Galactose (R04019, EC 3.2.1.22). Catalysed by alpha-galactosidase: SeAg_B4562.
Sulfatide => Galactosylceramide. Sulfatide + H2O <=> Galactosylceramide + Sulfate (R04856, EC 3.1.6.1). Catalysed by arylsulfatase: SeAg_B0040.
Glucosylceramide => N-Acylsphingosine. Glucosylceramide + H2O <=> D-Glucose + N-Acylsphingosine (R01498, EC 3.2.1.45). Catalysed by glucosylceramidase: SeAg_B4708.
alpha-D-Galactosyl-(1->4)-beta-D-galactosyl-(1->4)-beta-D-glucosyl-(1<->1)-ceramide => Lactosylceramide. alpha-D-Galactosyl-(1->4)-beta-D-galactosyl-(1->4)-beta-D-glucosyl-(1<->1)-ceramide + H2O <=> D-Galactose + Lactosylceramide (R03618, EC 3.2.1.22). Catalysed by alpha-galactosidase: SeAg_B4562.
D-Glucosylsphingosine => Sphingosine. D-Glucosylsphingosine + H2O <=> D-Glucose + Sphingosine (R13178, EC 3.2.1.45). Catalysed by glucosylceramidase: SeAg_B4708.
